One subsystem of 1603886.0 (lanl/friendlyNets), a genome-scale metabolic model of Bifidobacterium lemurum: 3 reactions and 2 genes.
The model file names no subsystems; reactions are grouped by the subsystem or pathway that their identifiers have in BiGG, VMH, KEGG or MetaCyc, so a group may be only a fragment of its pathway.

1. D-Fructose 1-phosphate D-glyceraldehyde-3-phosphate-lyase, EC 4.1.2.13
   D-fructose-1-phosphate <-> D-Glyceraldehyde + Glycerone-phosphate  (cytosol)
   Genes: QOL35144.1

2. D-Glucitol:NAD+ 2-oxidoreductase, EC 1.1.1.124, 1.1.1.138, 1.1.1.14
   Sorbitol + NAD <-> NADH + H+ + D-Fructose  (cytosol)
   Genes: QOL33416.1

3. ATP:D-fructose 6-phosphotransferase, EC 2.7.1.1, 2.7.1.4
   ATP + D-Fructose -> 6-O-phosphonato-beta-D-fructofuranose + ADP + H+  (cytosol)

Subsystem: Fructose and mannose metabolism